One subsystem of b3708_del (aarthi31/MetQuest-OLD), a genome-scale metabolic model of Escherichia coli str. K-12 substr. MG1655: 21 reactions and 23 genes.
The model file names no subsystems; reactions are grouped by the subsystem or pathway that their identifiers have in BiGG, VMH, KEGG or MetaCyc, so a group may be only a fragment of its pathway.

- D Erythrose 4 phosphate + H2O + Phosphoenolpyruvate -> 2 Dehydro 3 deoxy D arabino heptonate 7 phosphate + Phosphate in the cytosol. 3 deoxy D arabino heptulosonate 7 phosphate synthetase (EC 2.5.1.54), encoded by aroF or aroG or aroH.
- 2 Dehydro 3 deoxy D arabino heptonate 7 phosphate -> 3 Dehydroquinate + Phosphate in the cytosol. 3 dehydroquinate synthase (EC 4.2.3.4), encoded by aroB.
- 3 Dehydroquinate -> 3 Dehydroshikimate + H2O in the cytosol. 3 dehydroquinate dehydratase irreversible (EC 4.2.1.10), encoded by aroD.
- 3 Dehydroshikimate + H + Nicotinamide adenine dinucleotide phosphate reduced <-> Nicotinamide adenine dinucleotide phosphate + Shikimate in the cytosol. shikimate dehydrogenase (EC 1.1.1.25, 1.1.1.282), encoded by ydiB or aroE.
- ATP + Shikimate -> ADP + H + Shikimate 5 phosphate in the cytosol. shikimate kinase (EC 2.7.1.71), encoded by aroK or aroL.
- Phosphoenolpyruvate + Shikimate 5 phosphate <-> 5 O 1 Carboxyvinyl 3 phosphoshikimate + Phosphate in the cytosol. 3 phosphoshikimate 1 carboxyvinyltransferase (EC 2.5.1.19), encoded by aroA.
- 5 O 1 Carboxyvinyl 3 phosphoshikimate -> chorismate + Phosphate in the cytosol. chorismate synthase (EC 4.2.3.5), encoded by aroC.
- chorismate + L Glutamine -> Anthranilate + L Glutamate + H + Pyruvate in the cytosol. anthranilate synthase (EC 4.1.3.27), encoded by trpD and trpE.
- Acetyl CoA + Anthranilate -> N Acetylanthranilate + Coenzyme A in the cytosol. acetyl CoAanthranilate acetyltransferase, encoded by nhoA.
- Anthranilate + 5 Phospho alpha D ribose 1 diphosphate -> Diphosphate + N 5 Phospho D ribosyl anthranilate in the cytosol. anthranilate phosphoribosyltransferase (EC 2.4.2.18), encoded by trpD.
- N 5 Phospho D ribosyl anthranilate -> 1 2 Carboxyphenylamino 1 deoxy D ribulose 5 phosphate in the cytosol. phosphoribosylanthranilate isomerase irreversible (EC 5.3.1.24), encoded by trpC.
- 1 2 Carboxyphenylamino 1 deoxy D ribulose 5 phosphate + H -> C 3 Indolyl glycerol 3 phosphate + CO2 + H2O in the cytosol. indole 3 glycerol phosphate synthase (EC 4.1.1.48), encoded by trpC.
- C 3 Indolyl glycerol 3 phosphate + L Serine -> Glyceraldehyde 3 phosphate + H2O + L Tryptophan in the cytosol. tryptophan synthase indoleglycerol phosphate (EC 4.2.1.20), encoded by trpA and trpB.
- C 3 Indolyl glycerol 3 phosphate -> Glyceraldehyde 3 phosphate + Indole in the cytosol. tryptophan synthase indoleglycerol phosphate (EC 4.1.2.8, 4.2.1.20), encoded by trpA and trpB.
- Indole + L Serine -> H2O + L Tryptophan in the cytosol. tryptophan synthase indole (EC 4.2.1.122, 4.2.1.20), encoded by trpA and trpB.
- 2 Oxoglutarate + L Phenylalanine <-> L Glutamate + Phenylpyruvate in the cytosol. phenylalanine transaminase (EC 2.6.1.1, 2.6.1.5, 2.6.1.57), encoded by ilvE or aspC or tyrB.
- 2 Oxoglutarate + L Tyrosine <-> 3 4 Hydroxyphenyl pyruvate + L Glutamate in the cytosol. tyrosine transaminase (EC 2.6.1.1, 2.6.1.5, 2.6.1.57), encoded by tyrB or aspC.
- chorismate -> Prephenate in the cytosol. chorismate mutase (EC 5.4.99.5), encoded by pheA or tyrA.
- Nicotinamide adenine dinucleotide + Prephenate -> 3 4 Hydroxyphenyl pyruvate + CO2 + Nicotinamide adenine dinucleotide reduced in the cytosol. prephenate dehydrogenase (EC 1.3.1.12), encoded by tyrA.
- H + Prephenate -> CO2 + H2O + Phenylpyruvate in the cytosol. prephenate dehydratase (EC 4.2.1.51, 4.2.1.91), encoded by pheA.
- H2O + Phosphotyrosine -> Phosphate + L Tyrosine in the periplasm. phospho L tyrosine phosphatase periplasmic, encoded by aphA.

Genes: nhoA, trpD, trpE, pheA, tyrA, aroC, aroF, aroG, aroH, aroB, aroD, trpC, ilvE, aspC, tyrB, aroA, ydiB, aroE, aroK, aroL, trpA, trpB, aphA

Subsystem: Tyrosine, Tryptophan, and Phenylalanine Metabolism